43770.575 (emmamglass/PATHGENN): Exchange and demand reactions
Organism: Corynebacterium striatum
41 reactions.

Boundary reactions, extracellular, both ways: Folate; Riboflavin; L-Valine; L-Histidine; Nicotinamide; L-Leucine; L-Tyrosine; Co2+; L-Arginine; Fe2+; BIOT; Mg; Ca2+; Na+; L-Lysine; L-Cysteine; Phosphate; L-Methionine; HYXN; Cl-; Pyridoxol; Mn2+; L-Proline; L-Glutamate; PAN; Cytosine; L-Tryptophan; K+; L-Isoleucine; L-Alanine; L-Asparagine; L-Aspartate; L-Glutamine; Glycine; L-Phenylalanine; L-Serine; L-Threonine; D-Glucose.
Boundary reactions, cytosol, both ways: Nitrate; H2S2O3.
Boundary reactions, cytosol, leaves the system: Biomass.